Lysine degradation in Photorhabdus asymbiotica
Subsystem of 291112.3 (emmamglass/ProbioticsAndWomensHealth), a genome-scale metabolic model of Photorhabdus asymbiotica. It holds 3 reactions and 5 genes.
The model file names no subsystems; reactions are grouped by the subsystem or pathway that their identifiers have in BiGG, VMH, KEGG or MetaCyc, so a group may be only a fragment of its pathway.
Identifiers like tgr:Tgr7_1231 are KEGG genes, often of other species, which seem to stand in for this genome's matching genes.

1. L-Lysine 2,3-aminomutase (rxn00321_c), EC 5.4.3.2
   L-Lysine <=> L-beta-Lysine  (cytosol)
   Genes: tgr:Tgr7_1231 or hdi:HDIA_4097

2. Butanoyl-CoA:acetoacetate CoA-transferase (rxn00994_c), EC 2.8.3.9
   Acetoacetate + Butyryl-CoA <=> Butyrate + Acetoacetyl-CoA  (cytosol)
   Genes: pay:PAU_01020 or pay:PAU_01019

3. glutarate-semialdehyde:NAD+ oxidoreductase (rxn01729_c), EC 1.2.1.20
   5-Oxopentanoate + H2O + NAD <=> Glutarate + NADH + 2 H+  (cytosol)
   Genes: pay:PAU_00927

Genes: tgr:Tgr7_1231, hdi:HDIA_4097, pay:PAU_01020, pay:PAU_01019, pay:PAU_00927